1263048.0 (lanl/friendlyNets): Biotin metabolism
Organism: Bacteroides intestinalis CAG:315
6 reactions and 4 genes.
The model file names no subsystems; reactions are grouped by the subsystem or pathway that their identifiers have in BiGG, VMH, KEGG or MetaCyc, so a group may be only a fragment of its pathway.

reaction | equation | compartment | EC | gene rule | PMID
Biotin:CoA ligase (AMP-forming) | BIOT + ATP → PPi + Biotinyl-5-AMP | cytosol | 6.2.1.11, 6.3.4.10, 6.3.4.11 | CDD91391.1 | -
Biotinyl-5'-AMP:apo-[carboxylase] ligase (AMP-forming) | Biotinyl-5-AMP + Apo-[carboxylase] ⇌ Holo-[carboxylase] + AMP + H+ | cytosol | 6.3.4.10, 6.3.4.11, 6.3.4.15 | CDD91391.1 | -
6-Carboxyhexanoyl-CoA:L-alanine C-carboxyhexanoyltransferase (decarboxylating) | Pimeloyl-CoA + L-Alanine + H+ → CoA + CO2 + 8-Amino-7-oxononanoate | cytosol | 2.3.1.47 | CDD96748.1 | -
S-Adenosyl-L-methionine:8-amino-7-oxononanoate aminotransferase | 8-Amino-7-oxononanoate + S-Adenosyl-L-methionine ⇌ 7-8-Diaminononanoate + S-Adenosyl-4-methylthio-2-oxobutanoate | cytosol | 2.6.1.62 | CDD96750.1 | -
pimelyl-[acyl-carrier protein] methyl ester hydrolase | O-[S-(6-methoxycarbonylhexanoyl)pantetheine-4'-phosphoryl]-L-serine(1-) residue + H2O ⇌ Methanol + 7-Hydroxy-7-oxoheptanoyl-[acyl-carrier protein] | cytosol | 3.1.1.85 | CDD91727.1 | -
RXN-11484 | L-Alanine + H+ + 7-Hydroxy-7-oxoheptanoyl-[acyl-carrier protein] → CO2 + 8-Amino-7-oxononanoate + ACP | cytosol | 2.3.1.47 | CDD96748.1 | -

Genes: CDD91391.1, CDD96750.1, CDD96748.1, CDD91727.1